Pyruvate metabolism in Bdellovibrio bacteriovorus W
Subsystem of KBase model GCF_000525675.1, a genome-scale metabolic model of Bdellovibrio bacteriovorus W. It holds 6 reactions and 5 genes.
The model file names no subsystems; reactions are grouped by the subsystem or pathway that their identifiers have in BiGG, VMH, KEGG or MetaCyc, so a group may be only a fragment of its pathway.

reaction | equation | compartment | EC | gene rule | PMID
phosphate:oxaloacetate carboxy-lyase (adding phosphate;phosphoenolpyruvate-forming) | Phosphate + Oxaloacetate + H+ <-> H2O + CO2 + Phosphoenolpyruvate | cytosol | 4.1.1.31 | BDW_RS01255 | -
ATP:pyruvate,phosphate phosphotransferase | ATP + Phosphate + Pyruvate <-> PPi + AMP + Phosphoenolpyruvate + 2 H+ | cytosol | 2.7.9.1 | BDW_RS03900 | -
(S)-Malate:NADP+ oxidoreductase(oxaloacetate-decarboxylating) | NADP + L-Malate -> NADPH + CO2 + Pyruvate | cytosol | 1.1.1.40 | BDW_RS06695 | -
Acetyl-CoA:formate C-acetyltransferase | CoA + Pyruvate -> Acetyl-CoA + Formate | cytosol | 2.3.1.54 | - | -
(R)-S-Lactoylglutathione hydrolase | H2O + (R)-S-Lactoylglutathione -> GSH + H+ + D-Lactate | cytosol | 3.1.2.6 | BDW_RS07975 | -
(R)-S-Lactoylglutathione methylglyoxal-lyase (isomerizing) | (R)-S-Lactoylglutathione <-> GSH + 2-Oxopropanal | cytosol | 4.4.1.5 | BDW_RS06380 | -

Genes: BDW_RS01255, BDW_RS03900, BDW_RS06695, BDW_RS07975, BDW_RS06380